Path2Models BMID000000141377: Citrate cycle (TCA cycle)
Organism: Streptococcus suis (strain 98HAH33)
22 reactions and 20 genes.
The model assigns no subsystems; reactions are grouped by the KEGG pathway of their KEGG reaction, so a group may be only a fragment of its pathway. Arrows are two-way because the pipeline did not curate directions.

1. oxalosuccinate carboxy-lyase (2-oxoglutarate-forming) (MNXR5404_i), EC 1.1.1.41, 1.1.1.42, 4.1.1.-
   H(+) + oxalatosuccinate(3-) <-> CO(2) + 2-oxoglutarate  (intracellular)
   Genes: SSU98_1216 or MetaCyc_GI2E_1269_MONOMER

2. Isocitrate:NAD+ oxidoreductase (decarboxylating) (MNXR31728_i), EC 1.1.1.286, 1.1.1.41
   NAD(+) + isocitrate(3-) <-> NADH(2-) + CO(2) + 2-oxoglutarate  (intracellular)
   Genes: SSU98_1216

3. 2-oxoglutarate:ferredoxin oxidoreductase (decarboxylating) (MNXR3972_i), EC 1.2.7.3
   2 H(+) + CO(2) + 2 reduced ferredoxin + succinyl-CoA(5-) <-> CoA + 2 oxidized ferredoxin + 2-oxoglutarate  (intracellular)
   Genes: SSU98_1837

4. R00621 (MNXR59171_i), EC 1.2.4.2
   2 H(+) + 2-oxoglutarate + Thiamine diphosphate <-> CO(2) + 3-Carboxy-1-hydroxypropyl-ThPP  (intracellular)
   Genes: SSU98_1837

5. R03316 (MNXR59473_i), EC 1.2.4.2
   [Dihydrolipoyllysine-residue succinyltransferase] S-succinyldihydrolipoyllysine + Thiamine diphosphate <-> 3-Carboxy-1-hydroxypropyl-ThPP + Enzyme N6-(lipoyl)lysine  (intracellular)
   Genes: SSU98_1837

6. R03270 (MNXR59470_i), EC 1.2.4.1
   H(+) + [Dihydrolipoyllysine-residue acetyltransferase] S-acetyldihydrolipoyllysine + Thiamine diphosphate <-> 2-Hydroxyethyl-ThPP + Enzyme N6-(lipoyl)lysine  (intracellular)
   Genes: SSU98_1839 or SSU98_1840 or SSU98_1837 or SSU98_1838

7. pyruvate:thiamin diphosphate acetaldehydetransferase (decarboxylating) (MNXR59103_i), EC 1.2.4.1, 2.2.1.6, 4.1.1.1
   H(+) + H(+) + pyruvate + Thiamine diphosphate <-> CO(2) + 2-Hydroxyethyl-ThPP  (intracellular)
   Genes: SSU98_1839 or SSU98_1840 or SSU98_1890 or SSU98_1891 or SSU98_1837 or SSU98_1838 or MetaCyc_GI2E_1895_MONOMER or MetaCyc_GI2E_1896_MONOMER

8. pyruvate:ferredoxin 2-oxidoreductase (CoA-acetylating) (MNXR56605_i), EC 1.2.7.-, 1.2.7.1
   H(+) + CO(2) + reduced ferredoxin + acetyl-CoA(4-) <-> CoA + oxidized ferredoxin + pyruvate  (intracellular)
   Genes: SSU98_0201 or SSU98_0713 or SSU98_1837 or SSU98_1838 or SSU98_1839 or SSU98_1840

9. ATP:oxaloacetate carboxy-lyase (transphosphorylating;phosphoenolpyruvate-forming) (MNXR4383_i), EC 4.1.1.49
   CO(2) + ADP + phosphoenolpyruvate <-> ATP + oxaloacetate  (intracellular)
   Genes: SSU98_0521

10. acetyl-CoA:oxaloacetate C-acetyltransferase (thioester-hydrolysing) (MNXR1298_i), EC 2.3.3.1, 2.3.3.3, 4.1.3.7
   H2O + acetyl-CoA(4-) + oxaloacetate <-> H(+) + CoA + citrate  (intracellular)
   Genes: SSU98_1218 or MetaCyc_GI2E_1270_MONOMER

11. citrate hydro-lyase (cis-aconitate-forming) (MNXR443_i), EC 4.2.1.3, 4.2.1.4
   H2O + cis-aconitate(3-) <-> citrate  (intracellular)
   Genes: SSU98_1219 or MetaCyc_GI2E_1273_MONOMER or MetaCyc_GI2E_1272_MONOMER

12. acetyl-CoA:oxaloacetate C-acetyltransferase [(pro-S)-carboxymethyl-forming, ADP-phosphorylating] (MNXR389_i), EC 2.3.3.8, 4.1.3.6
   CoA + citrate + ATP <-> acetyl-CoA(4-) + oxaloacetate + ADP + phosphate  (intracellular)
   Genes: SSU98_1218

13. acetyl-CoA:enzyme N6-(dihydrolipoyl)lysine S-acetyltransferase (MNXR15075_i), EC 2.3.1.12
   dihydrolipoylprotein + acetyl-CoA(4-) <-> CoA + [Dihydrolipoyllysine-residue acetyltransferase] S-acetyldihydrolipoyllysine  (intracellular)
   Genes: SSU98_1838 or SSU98_1837 or SSU98_1839 or SSU98_1840

14. GTP:oxaloacetate carboxy-lyase (adding GTP;phosphoenolpyruvate-forming) (MNXR55831_i), EC 4.1.1.32
   H(+) + oxaloacetate + GTP <-> CO(2) + GDP(2-) + phosphoenolpyruvate  (intracellular)
   Genes: SSU98_0521

15. ITP:oxaloacetate carboxy-lyase (adding ITP; phosphoenolpyruvate-forming) (MNXR57656_i), EC 4.1.1.32, 4.1.1.49
   H(+) + CO(2) + phosphoenolpyruvate + IDP <-> ITP(3-) + oxaloacetate  (intracellular)
   Genes: SSU98_0521

16. (S)-malate:NAD+ oxidoreductase (MNXR3464_i), EC 1.1.1.299, 1.1.1.37, 1.1.1.38
   H(+) + NADH(2-) + oxaloacetate <-> NAD(+) + (S)-malate  (intracellular)
   Genes: MetaCyc_GI2E_1140_MONOMER

17. (S)-malate hydro-lyase (fumarate-forming) (MNXR2338_i), EC 4.2.1.2
   H2O + fumarate(2-) <-> (S)-malate  (intracellular)

18. enzyme N6-(dihydrolipoyl)lysine:NAD+ oxidoreductase (MNXR60456_i), EC 1.8.1.4
   H(+) + NADH(2-) + Enzyme N6-(lipoyl)lysine <-> dihydrolipoylprotein + NAD(+)  (intracellular)
   Genes: SSU98_1837 or SSU98_1838 or SSU98_1839 or SSU98_1840

19. succinyl-CoA:enzyme N6-(dihydrolipoyl)lysine S-succinyltransferase (MNXR15076_i), EC 2.3.1.61
   dihydrolipoylprotein + succinyl-CoA(5-) <-> CoA + [Dihydrolipoyllysine-residue succinyltransferase] S-succinyldihydrolipoyllysine  (intracellular)
   Genes: SSU98_1837

20. Isocitrate:NADP+ oxidoreductase (MNXR35657_i), EC 1.1.1.42
   H(+) + oxalatosuccinate(3-) + NADPH <-> NADP(+) + isocitrate(3-)  (intracellular)
   Genes: SSU98_1216

21. isocitrate hydro-lyase (cis-aconitate-forming) (MNXR30609_i), EC 4.2.1.3
   H2O + cis-aconitate(3-) <-> isocitrate(3-)  (intracellular)
   Genes: SSU98_1219

22. Succinate:ubiquinone oxidoreductase (MNXR35686_i), EC 1.3.5.1
   succinate(2-) + Ubiquinone <-> Ubiquinol + fumarate(2-)  (intracellular)
   Genes: SSU98_2154